Path2Models BMID000000140600: Reactions with no subsystem (part 3 of 3)
Organism: Hydrogenobaculum sp. (strain Y04AAS1)
464 reactions and 277 genes.

319. MNXR23871_i, EC 1.1.1.100
   H(+) + NADPH + a 3-oxo-decanoyl-[acp] ⇌ NADP(+) + an (R)-3-hydroxydecanoyl-[acp]  (intracellular)
   Genes: MetaCyc_GH30_527_MONOMER

320. MNXR20342_i, EC 4.2.1.59
   H2O + a trans-Δ2-decenoyl-[acp] ⇌ an (R)-3-hydroxydecanoyl-[acp]  (intracellular)

321. MNXR64037_i, EC 1.1.1.100
   H(+) + a cis,cis-delta9,21-3-oxo-C40:2-[acp] + NADPH ⇌ a cis,cis-delta9,21-3-hydroxyC40:2-[acp] + NADP(+)  (intracellular)
   Genes: MetaCyc_GH30_527_MONOMER

322. MNXR23868_i, EC 1.1.1.100
   H(+) + NADPH + a 3-oxo-octanoyl-[acp] ⇌ a (R)-3-hydroxyoctanoyl-[acp] + NADP(+)  (intracellular)
   Genes: MetaCyc_GH30_527_MONOMER

323. MNXR20007_i, EC 4.2.1.59
   H2O + a trans oct-2-enoyl-[acp] ⇌ a (R)-3-hydroxyoctanoyl-[acp]  (intracellular)

324. MNXR64011_i, EC 1.1.1.100
   H(+) + a cis,cis-delta13,31-3-oxo-C50:2-[acp] + NADPH ⇌ a cis,cis-delta13,31-3-hydroxy C50:2-[acp] + NADP(+)  (intracellular)
   Genes: MetaCyc_GH30_527_MONOMER

325. MNXR64073_i, EC 1.1.1.100
   H(+) + a cis,cis-delta9,27-3-oxo-C46:2-[acp] + NADPH ⇌ a cis,cis-delta9,27-3-hydroxyC46:2-[acp] + NADP(+)  (intracellular)
   Genes: MetaCyc_GH30_527_MONOMER

326. MNXR64065_i, EC 1.1.1.100
   H(+) + a cis,cis-delta15,27-3-oxo-C46:2-[acp] + NADPH ⇌ a cis,cis-delta15,27-3-hydroxyC46:2-[acp] + NADP(+)  (intracellular)
   Genes: MetaCyc_GH30_527_MONOMER

327. MNXR3146_i, EC 1.1.1.86
   H(+) + (S)-2-hydroxy-2-ethyl-3-oxobutanoate + NADPH ⇌ (2R,3R)-2,3-dihydroxy-3-methylpentanoate + NADP(+)  (intracellular)
   Genes: MetaCyc_GH30_70_MONOMER

328. MNXR64059_i, EC 1.1.1.100
   H(+) + a cis,cis-delta19,37-3-oxo-C56:2-[acp] + NADPH ⇌ a cis,cis-delta19,37-3-hydroxy-C56:2-[acp] + NADP(+)  (intracellular)
   Genes: MetaCyc_GH30_527_MONOMER

329. MNXR23888_i, EC 1.1.1.100
   H(+) + a 3-oxo-petroslinoyl-[acp] + NADPH ⇌ a (R)-3-hydroxypetroselinoyl-[acp] + NADP(+)  (intracellular)
   Genes: MetaCyc_GH30_527_MONOMER

330. MNXR19616_i, EC 1.1.1.100
   H(+) + NADPH + a 3-oxoacyl-[acp] ⇌ NADP(+) + a (3R)-3-hydroxyacyl-[acyl-carrier protein]  (intracellular)
   Genes: MetaCyc_GH30_527_MONOMER

331. MNXR19611_i, EC 4.2.1.59
   H2O + a trans-2-enoyl-[acyl-carrier protein] ⇌ a (3R)-3-hydroxyacyl-[acyl-carrier protein]  (intracellular)

332. MNXR21506_i, EC 1.1.1.100
   H(+) + a 3-oxo-glutaryl-[acp] methyl ester + NADPH ⇌ a 3R-hydroxyglutaryl-[acp] methyl ester + NADP(+)  (intracellular)

333. MNXR21507_i, EC 4.2.1.59
   a 3R-hydroxyglutaryl-[acp] methyl ester ⇌ an enoylglutaryl-[acp] methyl ester + H2O  (intracellular)

334. MNXR62989_i, EC 1.1.1.100
   H(+) + NADPH + 3-oxo-docosapentaenoyl-CoA ⇌ NADP(+) + 3-hydroxy-docosapentaenoyl-CoA  (intracellular)
   Genes: MetaCyc_GH30_527_MONOMER

335. MNXR64033_i, EC 2.3.1.41
   a cis-delta7-C26:1-[acp] + a malonyl-[acp] ⇌ a cis-delta9-3-oxo-C28:1-[acp] + CO(2) + holo-[acyl-carrier protein]  (intracellular)
   Genes: MetaCyc_GH30_529_MONOMER

336. MNXR63935_i, EC 2.5.1.75
   Dimethylallyl diphosphate + polynucleotide ⇌ diphosphate(3-) + a tRNA containing N6-dimethylallyladenosine  (intracellular)
   Genes: MetaCyc_GH30_123_MONOMER

337. MNXR20176_i, EC 6.3.4.15
   a biotinylated [BCCP monomer] + diphosphate(3-) + AMP ⇌ a [biotin-carboxyl-carrier protein monomer] + ATP + biotin  (intracellular)
   Genes: MetaCyc_GH30_209_MONOMER or MetaCyc_GH30_706_MONOMER or MetaCyc_GH30_965_MONOMER

338. MNXR63614_i, EC 6.3.5.11
   2 H2O + 2 ATP + 2 L-glutamine zwitterion + cobyrinate ⇌ 3 H(+) + 2 ADP + 2 L-glutamate + 2 phosphate + cob(II)yrinic acid a,c diamide(4-)  (intracellular)
   Genes: MetaCyc_GH30_1538_MONOMER

339. MNXR24226_i
   H(+) + NH4(+) ⇌ NH4(+)  (intracellular)

340. MNXR62931_i, EC 1.4.3.19
   H(+) + 2-iminoacetate + H2O ⇌ NH4(+) + glyoxylate  (intracellular)

341. MNXR22800_i
   2 a biotinylated [BCCP monomer] ⇌ a biotinylated [BCCP dimer]  (intracellular)

342. MNXR22505_i, EC 4.3.2.1
   L-canavanine + fumarate(2-) ⇌ canavaninosuccinate  (intracellular)
   Genes: MetaCyc_GH30_169_MONOMER

343. MNXR64188_i, EC 6.2.1.4
   H(+) + CoA + succinate(2-) + GTP ⇌ GDP(2-) + phosphate + succinyl-CoA  (intracellular)
   Genes: MetaCyc_GH30_958_MONOMER

344. MNXR55552_i, EC 2.7.6.5
   H(+) + guanosine 3',5'-bis(diphosphate) + AMP ⇌ ATP + GDP(2-)  (intracellular)
   Genes: MetaCyc_GH30_1407_MONOMER

345. MNXR63988_i, EC 1.17.4.-
   H2O + dGDP + an oxidized NrdH glutaredoxin-like protein ⇌ GDP(2-) + a reduced NrdH glutaredoxin-like protein  (intracellular)

346. MNXR63987_i, EC 1.17.4.-
   H2O + dADP + an oxidized NrdH glutaredoxin-like protein ⇌ ADP + a reduced NrdH glutaredoxin-like protein  (intracellular)

347. MNXR63986_i, EC 1.17.4.-
   UDP + a reduced NrdH glutaredoxin-like protein ⇌ H2O + dUDP + an oxidized NrdH glutaredoxin-like protein  (intracellular)

348. MNXR62119_i, EC 1.17.4.-
   CDP + an oxidized NrdH glutaredoxin-like protein ⇌ H2O + dCDP + a reduced NrdH glutaredoxin-like protein  (intracellular)

349. Itaconate:CoA ligase (GDP-forming), EC 6.2.1.4
   H(+) + CoA + itaconate(2-) + GTP ⇌ itaconyl-CoA(5-) + GDP(2-) + phosphate  (intracellular)
   Genes: MetaCyc_GH30_958_MONOMER

350. MNXR24016_i
   a ThiI sulfur-carrier protein + AMP + a thiocarboxy-adenylated-[ThiS-Protein] ⇌ a [ThiI sulfur-carrier protein]-S-sulfanylcysteine + a carboxy-adenylated-[ThiS sulfur-carrier protein]  (intracellular)

351. MNXR49832_i, EC 2.8.1.7
   L-cysteine zwitterion + a [ThiI sulfur-carrier protein]-L-cysteine ⇌ a [ThiI sulfur-carrier protein]-S-sulfanylcysteine + L-alanine zwitterion  (intracellular)
   Genes: MetaCyc_GH30_1390_MONOMER

352. alkylmercury mercuric-lyase (alkane-forming), EC 4.99.1.2
   H(+) + alkylmercury ⇌ Hg(2+) + A  (intracellular)
   Genes: MetaCyc_GH30_350_MONOMER

353. MNXR20781_i, EC 1.97.1.-
   S-adenosyl-L-methionine + an inactive ribonucleoside triphosphate reductase ⇌ an active ribonucleoside triphosphate reductase + 5'-deoxyadenosine + L-methionine zwitterion  (intracellular)
   Genes: MetaCyc_GH30_1449_MONOMER

354. MNXR61744_i, EC 3.4.11.18
   H2O + a protein with N-terminal methionine ⇌ L-methionine zwitterion + a peptide  (intracellular)
   Genes: MetaCyc_GH30_303_MONOMER

355. MNXR24120_i, EC 2.4.99.17
   2 H(+) + an epoxyqueuosine34 in tRNA + adenine + L-methionine zwitterion ⇌ a 7-aminomethyl-7-deazaguanosine34 in tRNA + S-adenosyl-L-methionine  (intracellular)
   Genes: MetaCyc_GH30_524_MONOMER

356. MNXR63854_i, EC 2.4.2.29
   7-ammoniomethyl-7-deazaguanine + a guanine34 in tRNA ⇌ a 7-aminomethyl-7-deazaguanosine34 in tRNA + guanine  (intracellular)
   Genes: MetaCyc_GH30_229_MONOMER

357. MNXR24172_i, EC 3.2.2.1
   H2O + guanosine ⇌ aldehydo-D-ribose + guanine  (intracellular)

358. MNXR5507_i, EC 3.2.2.-
   H2O + cytidine ⇌ aldehydo-D-ribose + cytosine  (intracellular)

359. MNXR24255_i
   beta-D-ribose ⇌ aldehydo-D-ribose  (intracellular)

360. MNXR6175_i, EC 3.2.2.3
   H2O + uridine ⇌ uracil + aldehydo-D-ribose  (intracellular)

361. MNXR62085_i, EC 2.4.2.29
   H(+) + queuine + a guanine34 in tRNA ⇌ guanine + queuosine at position 34 of a tRNA  (intracellular)
   Genes: MetaCyc_GH30_229_MONOMER

362. MNXR49556_i
   an epoxyqueuosine34 in tRNA ⇌ queuosine at position 34 of a tRNA  (intracellular)

363. MNXR62590_i
   H(+) + N2-dimethylguanine10 in tRNA + S-adenosyl-L-homocysteine ⇌ S-adenosyl-L-methionine + an N2-methylguanine10 in tRNA  (intracellular)
   Genes: MetaCyc_GH30_1264_MONOMER

364. MNXR57538_i, EC 2.1.1.214
   H(+) + S-adenosyl-L-homocysteine + an N2-methylguanine10 in tRNA ⇌ S-adenosyl-L-methionine + a guanine10 in tRNA  (intracellular)

365. MNXR57535_i, EC 2.1.1.213
   2 H(+) + N2-dimethylguanine10 in tRNA + 2 S-adenosyl-L-homocysteine ⇌ 2 S-adenosyl-L-methionine + a guanine10 in tRNA  (intracellular)
   Genes: MetaCyc_GH30_1264_MONOMER

366. S-adenosyl-L-methionine:tRNA 5-methylaminomethyl-2-thiouridine methyltransferase, EC 2.1.1.61
   H(+) + S-adenosyl-L-homocysteine + tRNA containing 5-methylaminomethyl-2-thiouridylate ⇌ S-adenosyl-L-methionine + a tRNA containing 5-aminomethyl-2-thiouridine  (intracellular)
   Genes: MetaCyc_GH30_379_MONOMER

367. MNXR61903_i, EC 2.1.1.80
   S-adenosyl-L-methionine + peptidyl-glutamate ⇌ a protein-L-glutamate--O5-methyl-ester + S-adenosyl-L-homocysteine  (intracellular)
   Genes: MetaCyc_GH30_126_MONOMER

368. MNXR62022_i, EC 3.1.1.61
   methanol + peptidyl-glutamate ⇌ a protein-L-glutamate--O5-methyl-ester + H2O  (intracellular)
   Genes: MetaCyc_GH30_410_MONOMER

369. MNXR61742_i, EC 3.4.11.15, 3.4.11.20, 3.4.11.21, 3.4.11.3, 3.4.11.6, 3.4.18.1, 3.4.21.-, 3.4.21.1, 3.4.21.10, 3.4.21.100, 3.4.21.102, 3.4.21.103, 3.4.21.106, 3.4.21.107, 3.4.21.108, 3.4.21.109, 3.4.21.112, 3.4.21.117, 3.4.21.118, 3.4.21.12, 3.4.21.19, 3.4.21.2, 3.4.21.20, 3.4.21.25, 3.4.21.26, 3.4.21.3, 3.4.21.34, 3.4.21.35, 3.4.21.36, 3.4.21.37, 3.4.21.39, 3.4.21.4, 3.4.21.48, 3.4.21.49, 3.4.21.50, 3.4.21.53, 3.4.21.57, 3.4.21.59, 3.4.21.61, 3.4.21.62, 3.4.21.63, 3.4.21.64, 3.4.21.65, 3.4.21.66, 3.4.21.67, 3.4.21.70, 3.4.21.71, 3.4.21.76, 3.4.21.78, 3.4.21.79, 3.4.21.80, 3.4.21.81, 3.4.21.82, 3.4.21.90, 3.4.21.91, 3.4.21.92, 3.4.21.93, 3.4.21.94, 3.4.21.96, 3.4.21.97, 3.4.21.99, 3.4.22.1, 3.4.22.10, 3.4.22.15, 3.4.22.16, 3.4.22.2, 3.4.22.25, 3.4.22.27, 3.4.22.3, 3.4.22.30, 3.4.22.31, 3.4.22.32, 3.4.22.33, 3.4.22.34, 3.4.22.35, 3.4.22.37, 3.4.22.38, 3.4.22.39, 3.4.22.41, 3.4.22.42, 3.4.22.43, 3.4.22.44, 3.4.22.46, 3.4.22.47, 3.4.22.48, 3.4.22.50, 3.4.22.51, 3.4.22.52, 3.4.22.6, 3.4.22.67, 3.4.22.7, 3.4.22.8, 3.4.23.1, 3.4.23.12, 3.4.23.16, 3.4.23.18, 3.4.23.19, 3.4.23.2, 3.4.23.20, 3.4.23.21, 3.4.23.22, 3.4.23.23, 3.4.23.24, 3.4.23.25, 3.4.23.26, 3.4.23.28, 3.4.23.29, 3.4.23.3, 3.4.23.30, 3.4.23.31, 3.4.23.32, 3.4.23.34, 3.4.23.40, 3.4.23.41, 3.4.23.42, 3.4.23.44, 3.4.23.47, 3.4.23.49, 3.4.23.5, 3.4.24.1, 3.4.24.11, 3.4.24.12, 3.4.24.15, 3.4.24.17, 3.4.24.18, 3.4.24.20, 3.4.24.21, 3.4.24.22, 3.4.24.23, 3.4.24.24, 3.4.24.25, 3.4.24.26, 3.4.24.27, 3.4.24.28, 3.4.24.29, 3.4.24.30, 3.4.24.31, 3.4.24.33, 3.4.24.34, 3.4.24.35, 3.4.24.36, 3.4.24.37, 3.4.24.38, 3.4.24.39, 3.4.24.40, 3.4.24.41, 3.4.24.42, 3.4.24.43, 3.4.24.44, 3.4.24.45, 3.4.24.46, 3.4.24.47, 3.4.24.48, 3.4.24.49, 3.4.24.50, 3.4.24.51, 3.4.24.52, 3.4.24.53, 3.4.24.54, 3.4.24.6, 3.4.24.60, 3.4.24.61, 3.4.24.62, 3.4.24.63, 3.4.24.65, 3.4.24.66, 3.4.24.67, 3.4.24.69, 3.4.24.72, 3.4.24.73, 3.4.24.74, 3.4.24.78, 3.4.24.81, 3.4.24.83, 3.4.24.85, 3.4.25.1, 5.3.4.1
   protein polypeptide chain ⇌ a peptide  (intracellular)
   Genes: MetaCyc_GH30_717_MONOMER or MetaCyc_GH30_578_MONOMER or MetaCyc_GH30_963_MONOMER or MetaCyc_GH30_1203_MONOMER or MetaCyc_GH30_157_MONOMER

370. MNXR61809_i, EC 3.4.24.57
   H2O + a O-sialoglycoprotein ⇌ a peptide  (intracellular)
   Genes: MetaCyc_GH30_716_MONOMER

371. MNXR61739_i, EC 3.4.11.1, 3.4.11.14, 3.4.11.16, 3.4.11.9, 3.4.16.5, 3.4.17.1, 3.4.17.18, 3.4.17.19
   H2O + a peptide ⇌ an L-amino acid + a peptide  (intracellular)
   Genes: MetaCyc_GH30_584_MONOMER

372. MNXR61786_i, EC 3.4.21.89
   H2O + a peptide with a leader sequence ⇌ a leader sequence + a peptide  (intracellular)
   Genes: MetaCyc_GH30_1179_MONOMER

373. MNXR61806_i, EC 3.4.24.32, 3.5.1.28
   H2O + peptidoglycan ⇌ N-acetylmuramate + a peptide  (intracellular)
   Genes: MetaCyc_GH30_940_MONOMER

374. 3-isopropylmalate dehydratase, EC 4.2.1.33
   (2S)-2-isopropylmalate(2-) ⇌ (2R,3S)-3-isopropylmalate(2-)  (intracellular)
   Genes: HY04AAS1_0519 or HY04AAS1_0441 or MetaCyc_GH30_457_MONOMER or MetaCyc_GH30_537_MONOMER

375. MNXR20028_i, EC 4.2.99.18
   a 3'-terminal unsaturated sugar + a 5'-phosphopolynucleotide ⇌ a DNA containing abasic site  (intracellular)
   Genes: MetaCyc_GH30_922_MONOMER or MetaCyc_GH30_1534_MONOMER

376. MNXR24138_i, EC 4.2.99.18
   a DNA containing a apyrimidinic site ⇌ a damaged DNA pyrimidine  (intracellular)
   Genes: MetaCyc_GH30_922_MONOMER or MetaCyc_GH30_1534_MONOMER

377. MNXR19964_i, EC 3.5.1.98
   N(6)-acetyl-L-lysine zwitterion + a deacetylated histone ⇌ an acetylated histone  (intracellular)
   Genes: MetaCyc_GH30_889_MONOMER

378. MNXR24190_i, EC 6.5.1.-
   a 3' half-tRNA molecule with a hydroxyl on its 5' end ⇌ a ligated tRNA  (intracellular)
   Genes: MetaCyc_GH30_424_MONOMER

379. MNXR63669_i, EC 2.4.1.25
   limit dextrin ⇌ a limit dextrin with short branches  (intracellular)
   Genes: MetaCyc_GH30_830_MONOMER

380. MNXR19762_i, EC 3.2.1.33
   beta-D-glucose + a debranched limit dextrin ⇌ a limit dextrin with short branches + H2O  (intracellular)

381. MNXR19579_i, EC 2.7.13.3
   H(+) + a protein N-phospho-L-histidine + ADP ⇌ ATP + a [protein]-L-histidine  (intracellular)
   Genes: MetaCyc_GH30_832_MONOMER

382. MNXR63884_i, EC 3.2.1.33
   H2O + limit dextrin ⇌ alpha-maltotetraose + a debranched limit dextrin  (intracellular)

383. MNXR37839_i, EC 2.4.1.1
   alpha-D-glucose 1-phosphate(2-) ⇌ a debranched limit dextrin + phosphate  (intracellular)
   Genes: MetaCyc_GH30_1102_MONOMER

384. MNXR39730_i, EC 2.4.1.25
   beta-D-glucose + alpha-maltotetraose ⇌ alpha-maltotriose + beta-maltose  (intracellular)
   Genes: MetaCyc_GH30_830_MONOMER

385. MNXR62566_i, EC 2.4.1.25
   linear maltodextrin + alpha-D-glucose ⇌ linear maltodextrin + beta-maltose  (intracellular)
   Genes: MetaCyc_GH30_830_MONOMER

386. 1,4-alpha-D-Glucan:orthophosphate alpha-D-glucosyltransferase, EC 2.4.1.1
   linear maltodextrin + phosphate ⇌ linear maltodextrin + alpha-D-glucose 1-phosphate(2-)  (intracellular)
   Genes: MetaCyc_GH30_1102_MONOMER

387. MNXR37629_i, EC 2.4.1.1
   a long-linear glucan + phosphate ⇌ a long-linear glucan + alpha-D-glucose 1-phosphate(2-)  (intracellular)
   Genes: MetaCyc_GH30_1102_MONOMER

388. MNXR22483_i, EC 2.4.1.25
   a long-linear glucan + alpha-D-glucose ⇌ a short glucan  (intracellular)
   Genes: MetaCyc_GH30_830_MONOMER

389. MNXR37145_i, EC 2.4.1.1
   alpha-maltotetraose + alpha-D-glucose 1-phosphate(2-) ⇌ glycogen + phosphate  (intracellular)
   Genes: MetaCyc_GH30_1102_MONOMER

390. MNXR61970_i, EC 2.4.1.18
   alpha-D-glucose ⇌ glycogen  (intracellular)
   Genes: MetaCyc_GH30_631_MONOMER

391. MNXR22897_i, EC 2.4.1.18
   glycogen ⇌ a glucosylated glycogenin  (intracellular)

392. MNXR63367_i, EC 2.4.1.11
   a glucosylated glycogenin + UDP ⇌ a glucosylated glycogenin + UDP-D-glucose(2-)  (intracellular)
   Genes: MetaCyc_GH30_4_MONOMER

393. MNXR61973_i, EC 2.4.1.1
   limit dextrin + alpha-D-glucose 1-phosphate(2-) ⇌ glycogen + phosphate  (intracellular)
   Genes: MetaCyc_GH30_1102_MONOMER

394. MNXR39737_i, EC 2.4.1.1
   alpha-maltotriose + alpha-D-glucose 1-phosphate(2-) ⇌ alpha-maltotetraose + phosphate  (intracellular)
   Genes: MetaCyc_GH30_1102_MONOMER

395. MNXR37560_i, EC 2.4.1.1
   a linear malto-oligosaccharide + phosphate ⇌ a linear malto-oligosaccharide + alpha-D-glucose 1-phosphate(2-)  (intracellular)
   Genes: MetaCyc_GH30_1102_MONOMER

396. MNXR63885_i, EC 2.4.1.1
   phosphate + alpha-D-glucose ⇌ alpha-D-glucose 1-phosphate(2-) + alpha-D-glucose  (intracellular)
   Genes: MetaCyc_GH30_1102_MONOMER

397. MNXR39720_i, EC 3.2.1.20
   H2O + alpha-maltotriose ⇌ beta-maltose + alpha-D-glucose  (intracellular)

398. MNXR63373_i, EC 2.4.1.18
   alpha-D-glucose ⇌ starch  (intracellular)
   Genes: MetaCyc_GH30_631_MONOMER

399. MNXR61972_i, EC 2.4.1.21
   ADP + alpha-D-glucose ⇌ ADP-D-glucose + alpha-D-glucose  (intracellular)
   Genes: MetaCyc_GH30_4_MONOMER

400. MNXR37313_i
   beta-D-glucose 1-phosphate(2-) ⇌ alpha-D-glucose 1-phosphate(2-)  (intracellular)

401. MNXR62592_i, EC 2.4.1.25
   alpha-maltotriose + glucan ⇌ D-glucopyranose + glucan  (intracellular)
   Genes: MetaCyc_GH30_830_MONOMER

402. MNXR62631_i, EC 3.1.1.3
   H2O + a dietary all-trans-retinyl ester ⇌ oleate + all-trans-retinol  (intracellular)
   Genes: MetaCyc_GH30_677_MONOMER

403. MNXR22237_i, EC 3.1.1.1
   H2O + an all-trans-retinyl ester ⇌ oleate + all-trans-retinol  (intracellular)
   Genes: MetaCyc_GH30_35_MONOMER

404. MNXR63326_i
   H2O + 1D-myo-inositol (2) monophosphate ⇌ myo-inositol + phosphate  (intracellular)

405. MNXR37344_i, EC 3.1.3.25
   H2O + myo-inositol monophosphate ⇌ myo-inositol + phosphate  (intracellular)
   Genes: MetaCyc_GH30_1073_MONOMER

406. MNXR58022_i, EC 3.1.3.25
   H2O + 1D-myo-inositol 6-phosphate(2-) ⇌ myo-inositol + phosphate  (intracellular)

407. MNXR62244_i, EC 3.1.3.25
   myo-inositol + phosphate ⇌ 1D-myo-inositol (5)-monophosphate + H2O  (intracellular)

408. MNXR19655_i, EC 3.1.22.4
   DNA combined with exogenous DNA to form a recombinational junction ⇌ resolution of recombinational junction formation of two intact strands  (intracellular)
   Genes: MetaCyc_GH30_216_MONOMER

409. MNXR63873_i, EC 2.7.7.-
   single-stranded DNA ⇌ a short RNA Segment  (intracellular)
   Genes: MetaCyc_GH30_1584_MONOMER

410. MNXR62026_i, EC 2.1.2.9
   (6S)-5,6,7,8-tetrahydrofolate + N-formylmethionyl-tRNA(fMet) ⇌ 10-formyltetrahydrofolate(2-) + L-methionyl-tRNA(fMet)  (intracellular)
   Genes: MetaCyc_GH30_1558_MONOMER

411. MNXR23435_i, EC 3.1.3.1
   ethanol + phosphate ⇌ ethyl phosphate(2-) + H2O  (intracellular)
   Genes: MetaCyc_GH30_484_MONOMER

412. phosphate-monoester phosphohydrolase, EC 3.1.3.1, 3.1.3.2
   a primary alcohol + phosphate ⇌ phosphate monoester (0) + H2O  (intracellular)
   Genes: MetaCyc_GH30_484_MONOMER

413. MNXR63871_i
   ADP + single-stranded DNA + phosphate ⇌ a supercoiled duplex DNA + ATP  (intracellular)
   Genes: MetaCyc_GH30_137_MONOMER or MetaCyc_GH30_479_MONOMER or MetaCyc_GH30_1303_MONOMER or MetaCyc_GH30_1505_MONOMER

414. MNXR63856_i
   sn-glycerol 1-phosphate(2-) + a diacylglycerol prolipoprotein ⇌ a prolipoprotein + sn-glycerol 3-phosphate(2-)  (intracellular)
   Genes: MetaCyc_GH30_1148_MONOMER or MetaCyc_GH30_1274_MONOMER

415. RXN-13805
   hexadecanedioyl-CoA: C37H60N7O19P3S + sn-glycerol 3-phosphate(2-) ⇌ CoA + 1-C16:0-DCA-2-LPA: C19H35O9P  (intracellular)
   Genes: MetaCyc_GH30_246_MONOMER

416. MNXR20792_i
   (S)-4,5-dihydroxypentane-2,3-dione ⇌ (2S,4S)-2-methyl-2,4-dihydroxydihydrofuran-3-one  (intracellular)

417. MNXR20794_i
   H2O + (2S,4S)-2-methyl-2,4-dihydroxydihydrofuran-3-one ⇌ (2S,4S)-2-methyl-2,3,3,4-tetrahydroxytetrahydrofuran  (intracellular)

418. MNXR62124_i
   (S)-4,5-dihydroxypentane-2,3-dione ⇌ (2R,4S)-2-methyl-2,4-dihydroxydihydrofuran-3-one  (intracellular)

419. MNXR62125_i
   H2O + (2R,4S)-2-methyl-2,4-dihydroxydihydrofuran-3-one ⇌ (2R,4S)-2-methyltetrahydrofuran-2,3,3,4-tetrol  (intracellular)

420. MNXR48354_i, EC 5.4.99.12
   a tRNA pseudouridine38-40 ⇌ a tRNA uridine38-40  (intracellular)
   Genes: MetaCyc_GH30_961_MONOMER or MetaCyc_GH30_1101_MONOMER

421. D-glycero-beta-D-manno-heptose-7-phosphate aldose-ketose-isomerase, EC 5.3.1.28
   sedoheptulose 7-phosphate(2-) ⇌ D-glycero-D-manno-heptose 7-phosphate  (intracellular)
   Genes: MetaCyc_GH30_1416_MONOMER

422. MNXR24206_i, EC 2.7.7.-
   an insertion sequence element IS30 ⇌ an insertion sequence IS30 with integrated transposon  (intracellular)
   Genes: MetaCyc_GH30_1213_MONOMER

423. MNXR62919_i, EC 3.1.3.27
   H2O + phosphatidylglycerophosphate (1-octadecenoyl(9Z), 2-palmitoyl) ⇌ phosphate + 1-18:1-2-16:0-phosphatidylglycerol  (intracellular)
   Genes: MetaCyc_GH30_1209_MONOMER

424. MNXR20037_i, EC 5.3.3.14
   a cis-Δ3-decenoyl-[acp] ⇌ a trans-Δ2-decenoyl-[acp]  (intracellular)

425. MNXR22021_i, EC 3.1.1.1
   H2O + salicyl-6-hydroxy-2-cyclohexene-on-oyl ⇌ H(+) + salicyl alcohol + 6-hydroxy-2-cyclohexen-one-carboxylate  (intracellular)
   Genes: MetaCyc_GH30_35_MONOMER

426. MNXR22022_i, EC 3.1.1.1
   H2O + benzyl-6-hydroxy-2-cyclohexene-on-oyl ⇌ H(+) + benzyl alcohol + 6-hydroxy-2-cyclohexen-one-carboxylate  (intracellular)
   Genes: MetaCyc_GH30_35_MONOMER

427. MNXR62209_i, EC 3.1.1.1
   H2O + methyl (-)-jasmonate ⇌ H(+) + methanol + jasmonate  (intracellular)
   Genes: MetaCyc_GH30_35_MONOMER

428. MNXR21002_i, EC 3.1.1.1
   H(+) + methanol + indole-3-acetate ⇌ methyl indole-3-acetate + H2O  (intracellular)
   Genes: MetaCyc_GH30_35_MONOMER

429. MNXR24752_i, EC 3.1.1.1
   H(+) + methanol + salicylate ⇌ methyl salicylate + H2O  (intracellular)
   Genes: MetaCyc_GH30_35_MONOMER

430. MNXR61838_i, EC 5.99.1.3
   ATP + double-stranded DNA ⇌ a negatively supercoiled DNA + ADP + phosphate  (intracellular)
   Genes: MetaCyc_GH30_387_MONOMER or MetaCyc_GH30_1676_MONOMER

431. MNXR20666_i, EC 3.1.3.48
   H2O + a protein-L-tyrosine phosphate ⇌ a [protein]-L-tyrosine + phosphate  (intracellular)
   Genes: MetaCyc_GH30_593_MONOMER or MetaCyc_GH30_1133_MONOMER

432. MNXR24324_i, EC 3.1.13.1
   AMP + RNase II substrate with no poly-A tail ⇌ RNase II poly-A substrate mRNA  (intracellular)
   Genes: MetaCyc_GH30_1054_MONOMER

433. ATP:protein phosphotransferase, EC 2.7.1.13, 2.7.11.1, 2.7.11.10, 2.7.11.11, 2.7.11.12, 2.7.11.13, 2.7.11.17, 2.7.11.21, 2.7.11.22, 2.7.11.24, 2.7.11.25, 2.7.11.30, 2.7.11.8, 2.7.11.9, 2.7.12.1, 2.7.12.2
   ATP + protein polypeptide chain ⇌ a phosphoprotein + ADP  (intracellular)
   Genes: MetaCyc_GH30_574_MONOMER or MetaCyc_GH30_1100_MONOMER

434. MNXR24087_i, EC 3.1.3.-
   H2O + a protein L-serine phosphate ⇌ a [protein]-L-serine + phosphate  (intracellular)
   Genes: MetaCyc_GH30_1099_MONOMER

435. MNXR20180_i, EC 1.3.8.1
   crotonoyl-CoA(4-) + a reduced electron-transfer flavoprotein ⇌ an oxidized electron-transfer flavoprotein + butanoyl-CoA  (intracellular)

436. MNXR61623_i, EC 2.8.3.9
   acetoacetate + butanoyl-CoA ⇌ butyrate + acetoacetyl-CoA  (intracellular)

437. MNXR10776_i, EC 3.1.1.13, 3.1.1.2, 3.1.1.3
   H(+) + butyrate + 1,2-dibutyrin ⇌ tributyrin + H2O  (intracellular)
   Genes: MetaCyc_GH30_677_MONOMER

438. MNXR62354_i, EC 2.4.1.227
   H(+) + N-acetylmuramoyl-L-alanyl-D-glutamyl-L-lysyl-D-alanine-diphosphoundecaprenyl-N-acetylglucosamine + UDP ⇌ N-acetylmuramoyl-L-alanyl-γ-D-glutamyl-L-lysyl- D-alanyl-diphosphoundecaprenol + UDP-N-acetyl-alpha-D-glucosamine(2-)  (intracellular)
   Genes: MetaCyc_GH30_224_MONOMER

439. MNXR37391_i, EC 2.7.8.13
   ditrans,octacis-undecaprenyl phosphate + UDP-N-acetylmuramoyl-L-alanyl-γ-D-glutamyl-L-lysyl-D-alanine ⇌ N-acetylmuramoyl-L-alanyl-γ-D-glutamyl-L-lysyl- D-alanyl-diphosphoundecaprenol + UMP(2-)  (intracellular)
   Genes: MetaCyc_GH30_1224_MONOMER

440. MNXR61617_i, EC 2.7.8.6
   UMP(2-) + α-D-galactosyl-diphosphoundecaprenol ⇌ ditrans,octacis-undecaprenyl phosphate + UDP-alpha-D-galactose  (intracellular)
   Genes: MetaCyc_GH30_859_MONOMER

441. MNXR36198_i, EC 2.7.8.13
   UDP-N-acetylmuramoyl-L-alanyl-gamma-D-glutamyl-L-lysyl-D-alanyl-D-alanine(3-) + ditrans,octacis-undecaprenyl phosphate ⇌ undecaprenyldiphosphonato-N-acetylmuramoyl-L-alanyl-D-gamma-glutamyl-L-lysyl-D-alanyl-D-alanine + UMP(2-)  (intracellular)
   Genes: MetaCyc_GH30_1224_MONOMER

442. MNXR62269_i, EC 2.7.8.-
   UDP-N-acetylmuramoyl-L-alanyl-D-glutamyl-6-carboxy-L-lysyl-D-alanyl-D-alanine + trans,octacis-decaprenyl phosphate ⇌ N-acetylmuramoyl-pentapeptide-diphospho-decaprenol + UMP(2-)  (intracellular)
   Genes: MetaCyc_GH30_1224_MONOMER

443. MNXR62270_i, EC 2.4.1.227
   H(+) + N-acetylglucosamine--N-acetylmuramyl-(pentapeptide) pyrophosphoryl-decaprenol + UDP ⇌ N-acetylmuramoyl-pentapeptide-diphospho-decaprenol + UDP-N-acetyl-alpha-D-glucosamine(2-)  (intracellular)
   Genes: MetaCyc_GH30_224_MONOMER

444. D-arabinose-5-phosphate aldose-ketose-isomerase, EC 5.3.1.13
   D-arabinose 5-phosphate ⇌ D-ribulose 5-phosphate(2-)  (intracellular)
   Genes: MetaCyc_GH30_177_MONOMER

445. MNXR61487_i, EC 2.1.1.63
   a DNA containing 6-O-methylguanine + peptidyl-cysteine ⇌ DNA (without 6-O-methylguanine) + a protein-S-methyl-L-cysteine  (intracellular)
   Genes: MetaCyc_GH30_17_MONOMER or MetaCyc_GH30_997_MONOMER

446. MNXR61873_i, EC 3.1.1.29
   H2O + N-substituted aminoacyl-tRNA ⇌ an N-substituted amino acid + polynucleotide  (intracellular)
   Genes: MetaCyc_GH30_988_MONOMER

447. MNXR20567_i, EC 2.7.1.59
   H(+) + N-acetyl-D-glucosamine 6-phosphate + ADP ⇌ N-acetyl-beta-D-glucosamine + ATP  (intracellular)

448. ATP:D-hexose 6-phosphotransferase, EC 2.7.1.1
   H(+) + D-hexose 6-phosphate + ADP ⇌ D-hexose + ATP  (intracellular)
   Genes: MetaCyc_GH30_439_MONOMER or MetaCyc_GH30_968_MONOMER

449. MNXR62606_i, EC 3.1.1.29
   H2O + Asn-tRNA(Asn) ⇌ 2 H(+) + L-asparagine zwitterion + tRNA(Asn)  (intracellular)
   Genes: MetaCyc_GH30_988_MONOMER

450. MNXR24228_i, EC 3.5.1.28
   GlcNAc-1,6-anhMurNAc-L-Ala-γ-D-Glu-DAP-D-Ala + H2O ⇌ N-acetyl-β-D-glucosamine(anhydrous)-N-acetylmuramate + L-alanyl-gamma-D-glutamyl-meso-diaminopimelate-D-alanine  (intracellular)
   Genes: MetaCyc_GH30_940_MONOMER

451. MNXR22733_i, EC 3.5.4.9
   5,10-methenyl-tetrahydropteroyl-[γ-Glu](n) + H2O ⇌ an N10-formyl-tetrahydrofolate  (intracellular)
   Genes: MetaCyc_GH30_927_MONOMER

452. MNXR62348_i, EC 3.4.16.4
   a peptidoglycan dimer (meso-diaminopimelate containing) + 2 H2O ⇌ a peptidoglycan with D,D cross-links (meso-diaminopimelate containing) + 2 D-alanine zwitterion + Undecaprenyl diphosphate  (intracellular)
   Genes: MetaCyc_GH30_886_MONOMER

453. MNXR21182_i
   4 H2O + 2 a peptidoglycan dimer (mycobacteria) ⇌ H(+) + a peptidoglycan with D,D cross-links (mycobacteria) + 4 D-alanine zwitterion + ω, mono-trans,octa-cis-decaprenyl diphosphate  (intracellular)

454. MNXR21372_i, EC 2.4.1.-
   H(+) + ω, mono-trans,octa-cis-decaprenyl diphosphate + a peptidoglycan dimer (mycobacteria) ⇌ 2 N-acetylglucosamine--N-acetylmuramyl-(pentapeptide) pyrophosphoryl-decaprenol  (intracellular)

455. MNXR21181_i
   4 H2O + 2 a peptidoglycan dimer (mycobacteria) ⇌ H(+) + a peptidoglycan with L,D cross-links (mycobacteria) + 4 D-alanine zwitterion + ω, mono-trans,octa-cis-decaprenyl diphosphate  (intracellular)

456. MNXR62357_i, EC 2.4.1.129
   H(+) + a peptidoglycan dimer (E. faeciums) + Undecaprenyl diphosphate ⇌ 2 N-acetylmuramoyl-L-alanyl-D-isoglutaminyl-N-(β-D-asparaginyl)-L-lysyl-D-alanyl-D-alanine-diphosphoundecaprenyl-N-acetylglucosamine  (intracellular)
   Genes: MetaCyc_GH30_394_MONOMER or MetaCyc_GH30_886_MONOMER

457. MNXR61525_i, EC 2.4.1.129
   undecaprenyldiphosphonato-N-acetyl-(N-acetylglucosaminyl)muramoyl-L-alanyl-gamma-D-glutamyl-L-lysyl-D-alanyl-D-alanine + peptidoglycan ⇌ peptidoglycan + Undecaprenyl diphosphate  (intracellular)
   Genes: MetaCyc_GH30_394_MONOMER or MetaCyc_GH30_886_MONOMER

458. MNXR61699_i, EC 3.2.1.17
   H2O + peptidoglycan ⇌ N-acetyl-D-glucosamine + a peptidoglycan with cleaved N-acetyl-glucosamine  (intracellular)
   Genes: MetaCyc_GH30_1573_MONOMER

459. MNXR63920_i, EC 2.4.1.129
   H(+) + a peptidoglycan dimer (meso-diaminopimelate containing) + Undecaprenyl diphosphate ⇌ 2 N-acetylmuramoyl-L-alanyl-D-glutamyl-meso-2,6-diaminopimelyl-D-alanyl-D-alanine-diphosphoundecaprenyl-N-acetylglucosamine  (intracellular)
   Genes: MetaCyc_GH30_394_MONOMER or MetaCyc_GH30_886_MONOMER

460. MNXR62355_i, EC 2.4.1.129
   H(+) + a peptidoglycan dimer (tetrapeptide) + Undecaprenyl diphosphate ⇌ 2 N-acetylmuramoyl-L-alanyl-D-isoglutaminyl-N-(β-D-asparaginyl)-L-lysyl-D-alanine-diphosphoundecaprenyl-N-acetylglucosamine  (intracellular)
   Genes: MetaCyc_GH30_394_MONOMER or MetaCyc_GH30_886_MONOMER

461. MNXR62347_i, EC 2.4.1.129
   H(+) + a peptidoglycan dimer (S. aureus) + Undecaprenyl diphosphate ⇌ 2 undecaprenyldiphospho-N-acetyl-(N-acetylglucosaminyl)muramoyl-L-alanyl-D-isoglutaminyl-(glycyl)5-L-lysyl-D-alanyl-D-alanine  (intracellular)
   Genes: MetaCyc_GH30_394_MONOMER or MetaCyc_GH30_886_MONOMER

462. MNXR2316_i, EC 6.3.3.2
   (6R)-5,10-methenyltetrahydrofolate + ADP + phosphate ⇌ (6S)-5-formyltetrahydrofolate(2-) + ATP  (intracellular)
   Genes: MetaCyc_GH30_908_MONOMER

463. BIOMASS_REACTION
   glycine + L-tyrosine zwitterion + L-aspartate(1-) + L-lysinium(1+) + L-threonine zwitterion + L-isoleucine zwitterion + L-leucine zwitterion + L-valine zwitterion + L-argininium(1+) + L-asparagine zwitterion + glutamate(1-) + L-glutamine zwitterion + L-proline + L-histidine zwitterion + L-alanine zwitterion + L-serine + L-cysteine zwitterion + L-methionine zwitterion + L-phenylalanine + L-tryptophan zwitterion + AMP + GMP(3-) + CMP + UMP(2-) + dAMP + dGMP(2-) + dCMP(2-) + dTMP + glycogen + ATP → ADP + phosphate + biomass  (biomass)

464. MNXR20759_i, EC 5.3.2.5
   H(+) + 5-(methylsulfanyl)-2,3-dioxopentyl phosphate(2-) ⇌ 5-(methylsulfanyl)-2,3-dioxopentyl phosphate(2-)  (intracellular)
   Genes: MetaCyc_GH30_37_MONOMER or MetaCyc_GH30_1565_MONOMER